A KEGG organism pathway
Organism: Dyella telluris (Prokaryotes > Bacteria > other Gammaproteobacteria > Dyella) (part 1 of 8)
Genes are placed on KEGG's reference pathway by orthology. The organism may not use every step.

Reaction sequence 1
(1) Acetyl-[acyl-carrier protein] + Malonyl-[acyl-carrier protein] <=> Acetoacetyl-[acp]. Acetyl-[acyl-carrier protein] + Malonyl-[acyl-carrier protein] <=> Acetoacetyl-[acp] + CO2 + Acyl-carrier protein (R04355, EC 2.3.1.179, 2.3.1.41). Catalysed by 3-oxoacyl-[acyl-carrier-protein] synthase I: H8F01_09165; 3-oxoacyl-[acyl-carrier-protein] synthase II: fabF (H8F01_17525).
(2) Acetoacetyl-[acp] <=> (3R)-3-Hydroxybutanoyl-[acyl-carrier protein]. (3R)-3-Hydroxybutanoyl-[acyl-carrier protein] + NADP+ <=> Acetoacetyl-[acp] + NADPH + H+ (R04533, EC 1.1.1.100). Catalysed by 3-oxoacyl-[acyl-carrier protein] reductase: fabG (H8F01_09180), H8F01_10565, H8F01_14185, H8F01_15815, fabG (H8F01_17515), H8F01_20640.
(3) (3R)-3-Hydroxybutanoyl-[acyl-carrier protein] <=> But-2-enoyl-[acyl-carrier protein]. (3R)-3-Hydroxybutanoyl-[acyl-carrier protein] <=> But-2-enoyl-[acyl-carrier protein] + H2O (R04428, EC 4.2.1.59). Catalysed by 3-hydroxyacyl-[acyl-carrier-protein] dehydratase: fabZ (H8F01_04585), H8F01_09205.
(4) But-2-enoyl-[acyl-carrier protein] <=> Butyryl-[acp]. Butyryl-[acp] + NAD+ <=> But-2-enoyl-[acyl-carrier protein] + NADH + H+ (R04429, EC 1.3.1.9). Catalysed by enoyl-[acyl-carrier protein] reductase I: fabI (H8F01_03545); enoyl-[acyl-carrier protein] reductase / trans-2-enoyl-CoA reductase (NAD+): H8F01_18860. Alternatively: Butyryl-[acp] + NADP+ <=> But-2-enoyl-[acyl-carrier protein] + NADPH + H+ (R04430, EC 1.3.1.10). Catalysed by enoyl-[acyl-carrier protein] reductase I: fabI.
(5) Butyryl-[acp] + Malonyl-[acyl-carrier protein] <=> 3-Oxohexanoyl-[acp]. Butyryl-[acp] + Malonyl-[acyl-carrier protein] <=> 3-Oxohexanoyl-[acp] + CO2 + Acyl-carrier protein (R04952, EC 2.3.1.179, 2.3.1.41). Catalysed by 3-oxoacyl-[acyl-carrier-protein] synthase I: H8F01_09165; 3-oxoacyl-[acyl-carrier-protein] synthase II: fabF.
(6) 3-Oxohexanoyl-[acp] <=> (3R)-3-Hydroxyhexanoyl-[acyl-carrier protein]. (3R)-3-Hydroxyhexanoyl-[acyl-carrier protein] + NADP+ <=> 3-Oxohexanoyl-[acp] + NADPH + H+ (R04953, EC 1.1.1.100). Catalysed by 3-oxoacyl-[acyl-carrier protein] reductase: fabG, H8F01_10565, H8F01_14185, H8F01_15815, H8F01_20640.
(7) (3R)-3-Hydroxyhexanoyl-[acyl-carrier protein] <=> trans-Hex-2-enoyl-[acp]. (3R)-3-Hydroxyhexanoyl-[acyl-carrier protein] <=> trans-Hex-2-enoyl-[acp] + H2O (R04954, EC 4.2.1.59). Catalysed by 3-hydroxyacyl-[acyl-carrier-protein] dehydratase: fabZ, H8F01_09205.
(8) trans-Hex-2-enoyl-[acp] <=> Hexanoyl-[acp]. Hexanoyl-[acp] + NAD+ <=> trans-Hex-2-enoyl-[acp] + NADH + H+ (R04955, EC 1.3.1.9). Catalysed by enoyl-[acyl-carrier protein] reductase I: fabI; enoyl-[acyl-carrier protein] reductase / trans-2-enoyl-CoA reductase (NAD+): H8F01_18860. Alternatively: Hexanoyl-[acp] + NADP+ <=> trans-Hex-2-enoyl-[acp] + NADPH + H+ (R04956, EC 1.3.1.10). Catalysed by enoyl-[acyl-carrier protein] reductase I: fabI.
(9) Hexanoyl-[acp] + Malonyl-[acyl-carrier protein] <=> 3-Oxooctanoyl-[acp]. Hexanoyl-[acp] + Malonyl-[acyl-carrier protein] <=> 3-Oxooctanoyl-[acp] + CO2 + Acyl-carrier protein (R04957, EC 2.3.1.179, 2.3.1.41). Catalysed by 3-oxoacyl-[acyl-carrier-protein] synthase I: H8F01_09165; 3-oxoacyl-[acyl-carrier-protein] synthase II: fabF.
(10) 3-Oxooctanoyl-[acp] <=> (3R)-3-Hydroxyoctanoyl-[acyl-carrier protein]. (3R)-3-Hydroxyoctanoyl-[acyl-carrier protein] + NADP+ <=> 3-Oxooctanoyl-[acp] + NADPH + H+ (R04536, EC 1.1.1.100). Catalysed by 3-oxoacyl-[acyl-carrier protein] reductase: fabG, H8F01_10565, H8F01_14185, H8F01_15815, H8F01_20640.
(11) (3R)-3-Hydroxyoctanoyl-[acyl-carrier protein] <=> trans-Oct-2-enoyl-[acp]. (3R)-3-Hydroxyoctanoyl-[acyl-carrier protein] <=> trans-Oct-2-enoyl-[acp] + H2O (R04537, EC 4.2.1.59). Catalysed by 3-hydroxyacyl-[acyl-carrier-protein] dehydratase: fabZ, H8F01_09205.
(12) trans-Oct-2-enoyl-[acp] <=> Octanoyl-[acp]. Octanoyl-[acp] + NAD+ <=> trans-Oct-2-enoyl-[acp] + NADH + H+ (R04958, EC 1.3.1.9). Catalysed by enoyl-[acyl-carrier protein] reductase I: fabI; enoyl-[acyl-carrier protein] reductase / trans-2-enoyl-CoA reductase (NAD+): H8F01_18860. Alternatively: Octanoyl-[acp] + NADP+ <=> trans-Oct-2-enoyl-[acp] + NADPH + H+ (R04959, EC 1.3.1.10). Catalysed by enoyl-[acyl-carrier protein] reductase I: fabI.
(13) Octanoyl-[acp] + Malonyl-[acyl-carrier protein] <=> 3-Oxodecanoyl-[acp]. Octanoyl-[acp] + Malonyl-[acyl-carrier protein] <=> 3-Oxodecanoyl-[acp] + CO2 + Acyl-carrier protein (R04960, EC 2.3.1.179, 2.3.1.41). Catalysed by 3-oxoacyl-[acyl-carrier-protein] synthase I: H8F01_09165; 3-oxoacyl-[acyl-carrier-protein] synthase II: fabF.
(14) 3-Oxodecanoyl-[acp] <=> (3R)-3-Hydroxydecanoyl-[acyl-carrier protein]. (3R)-3-Hydroxydecanoyl-[acyl-carrier protein] + NADP+ <=> 3-Oxodecanoyl-[acp] + NADPH (R04534, EC 1.1.1.100). Catalysed by 3-oxoacyl-[acyl-carrier protein] reductase: fabG, H8F01_10565, H8F01_14185, H8F01_15815, H8F01_20640.
(15) (3R)-3-Hydroxydecanoyl-[acyl-carrier protein] <=> trans-Dec-2-enoyl-[acp]. (3R)-3-Hydroxydecanoyl-[acyl-carrier protein] <=> trans-Dec-2-enoyl-[acp] + H2O (R04535, EC 4.2.1.59). Catalysed by 3-hydroxyacyl-[acyl-carrier-protein] dehydratase: fabZ, H8F01_09205.
(16) trans-Dec-2-enoyl-[acp] <=> Decanoyl-[acp]. Decanoyl-[acp] + NAD+ <=> trans-Dec-2-enoyl-[acp] + NADH + H+ (R04961, EC 1.3.1.9). Catalysed by enoyl-[acyl-carrier protein] reductase I: fabI; enoyl-[acyl-carrier protein] reductase / trans-2-enoyl-CoA reductase (NAD+): H8F01_18860. Alternatively: Decanoyl-[acp] + NADP+ <=> trans-Dec-2-enoyl-[acp] + NADPH + H+ (R04962, EC 1.3.1.10). Catalysed by enoyl-[acyl-carrier protein] reductase I: fabI.
(17) Decanoyl-[acp] + Malonyl-[acyl-carrier protein] <=> 3-Oxododecanoyl-[acp]. Decanoyl-[acp] + Malonyl-[acyl-carrier protein] <=> 3-Oxododecanoyl-[acp] + CO2 + Acyl-carrier protein (R04963, EC 2.3.1.179, 2.3.1.41). Catalysed by 3-oxoacyl-[acyl-carrier-protein] synthase I: H8F01_09165; 3-oxoacyl-[acyl-carrier-protein] synthase II: fabF.
(18) 3-Oxododecanoyl-[acp] <=> (3R)-3-Hydroxydodecanoyl-[acyl-carrier protein]. (3R)-3-Hydroxydodecanoyl-[acyl-carrier protein] + NADP+ <=> 3-Oxododecanoyl-[acp] + NADPH + H+ (R04964, EC 1.1.1.100). Catalysed by 3-oxoacyl-[acyl-carrier protein] reductase: fabG, H8F01_10565, H8F01_14185, H8F01_15815, H8F01_20640.
(19) (3R)-3-Hydroxydodecanoyl-[acyl-carrier protein] <=> trans-Dodec-2-enoyl-[acp]. (3R)-3-Hydroxydodecanoyl-[acyl-carrier protein] <=> trans-Dodec-2-enoyl-[acp] + H2O (R04965, EC 4.2.1.59). Catalysed by 3-hydroxyacyl-[acyl-carrier-protein] dehydratase: fabZ, H8F01_09205.
(20) trans-Dodec-2-enoyl-[acp] <=> Dodecanoyl-[acyl-carrier protein]. Dodecanoyl-[acyl-carrier protein] + NAD+ <=> trans-Dodec-2-enoyl-[acp] + NADH + H+ (R04724, EC 1.3.1.9). Catalysed by enoyl-[acyl-carrier protein] reductase I: fabI; enoyl-[acyl-carrier protein] reductase / trans-2-enoyl-CoA reductase (NAD+): H8F01_18860. Alternatively: Dodecanoyl-[acyl-carrier protein] + NADP+ <=> trans-Dodec-2-enoyl-[acp] + NADPH + H+ (R04725, EC 1.3.1.10). Catalysed by enoyl-[acyl-carrier protein] reductase I: fabI.
(21) Dodecanoyl-[acyl-carrier protein] + Malonyl-[acyl-carrier protein] <=> 3-Oxotetradecanoyl-[acp]. Dodecanoyl-[acyl-carrier protein] + Malonyl-[acyl-carrier protein] <=> 3-Oxotetradecanoyl-[acp] + CO2 + Acyl-carrier protein (R04726, EC 2.3.1.179, 2.3.1.41). Catalysed by 3-oxoacyl-[acyl-carrier-protein] synthase I: H8F01_09165; 3-oxoacyl-[acyl-carrier-protein] synthase II: fabF.
(22) 3-Oxotetradecanoyl-[acp] <=> (3R)-3-Hydroxytetradecanoyl-[acyl-carrier protein]. (3R)-3-Hydroxytetradecanoyl-[acyl-carrier protein] + NADP+ <=> 3-Oxotetradecanoyl-[acp] + NADPH + H+ (R04566, EC 1.1.1.100). Catalysed by 3-oxoacyl-[acyl-carrier protein] reductase: fabG, H8F01_10565, H8F01_14185, H8F01_15815, H8F01_20640.
(23) (3R)-3-Hydroxytetradecanoyl-[acyl-carrier protein] <=> trans-Tetradec-2-enoyl-[acp]. (3R)-3-Hydroxytetradecanoyl-[acyl-carrier protein] <=> trans-Tetradec-2-enoyl-[acp] + H2O (R04568, EC 4.2.1.59). Catalysed by 3-hydroxyacyl-[acyl-carrier-protein] dehydratase: fabZ, H8F01_09205.
(24) trans-Tetradec-2-enoyl-[acp] <=> Tetradecanoyl-[acp]. Tetradecanoyl-[acp] + NAD+ <=> trans-Tetradec-2-enoyl-[acp] + NADH + H+ (R04966, EC 1.3.1.9). Catalysed by enoyl-[acyl-carrier protein] reductase I: fabI; enoyl-[acyl-carrier protein] reductase / trans-2-enoyl-CoA reductase (NAD+): H8F01_18860. Alternatively: Tetradecanoyl-[acp] + NADP+ <=> trans-Tetradec-2-enoyl-[acp] + NADPH + H+ (R04967, EC 1.3.1.10). Catalysed by enoyl-[acyl-carrier protein] reductase I: fabI.
(25) Tetradecanoyl-[acp] + Malonyl-[acyl-carrier protein] <=> 3-Oxohexadecanoyl-[acp]. Tetradecanoyl-[acp] + Malonyl-[acyl-carrier protein] <=> 3-Oxohexadecanoyl-[acp] + CO2 + Acyl-carrier protein (R04968, EC 2.3.1.179, 2.3.1.41). Catalysed by 3-oxoacyl-[acyl-carrier-protein] synthase I: H8F01_09165; 3-oxoacyl-[acyl-carrier-protein] synthase II: fabF.
(26) 3-Oxohexadecanoyl-[acp] <=> (3R)-3-Hydroxypalmitoyl-[acyl-carrier protein]. (3R)-3-Hydroxypalmitoyl-[acyl-carrier protein] + NADP+ <=> 3-Oxohexadecanoyl-[acp] + NADPH + H+ (R04543, EC 1.1.1.100). Catalysed by 3-oxoacyl-[acyl-carrier protein] reductase: fabG, H8F01_10565, H8F01_14185, H8F01_15815, H8F01_20640.
(27) (3R)-3-Hydroxypalmitoyl-[acyl-carrier protein] <=> trans-Hexadec-2-enoyl-[acp]. (3R)-3-Hydroxypalmitoyl-[acyl-carrier protein] <=> trans-Hexadec-2-enoyl-[acp] + H2O (R04544, EC 4.2.1.59). Catalysed by 3-hydroxyacyl-[acyl-carrier-protein] dehydratase: fabZ, H8F01_09205.
(28) trans-Hexadec-2-enoyl-[acp] <=> Hexadecanoyl-[acp]. Hexadecanoyl-[acp] + NAD+ <=> trans-Hexadec-2-enoyl-[acp] + NADH + H+ (R04969, EC 1.3.1.9). Catalysed by enoyl-[acyl-carrier protein] reductase I: fabI; enoyl-[acyl-carrier protein] reductase / trans-2-enoyl-CoA reductase (NAD+): H8F01_18860. Alternatively: Hexadecanoyl-[acp] + NADP+ <=> trans-Hexadec-2-enoyl-[acp] + NADPH + H+ (R04970, EC 1.3.1.10). Catalysed by enoyl-[acyl-carrier protein] reductase I: fabI.

Reaction sequence 2
(1) Palmitoyl-CoA <=> trans-Hexadec-2-enoyl-CoA. Palmitoyl-CoA + FAD <=> trans-Hexadec-2-enoyl-CoA + FADH2 (R01279, EC 1.3.8.7, 1.3.99.-). Catalysed by acyl-CoA dehydrogenase: H8F01_13910; acyl-CoA dehydrogenase: H8F01_06100, H8F01_06890.
(2) trans-Hexadec-2-enoyl-CoA <=> (S)-3-Hydroxyhexadecanoyl-CoA. (S)-3-Hydroxyhexadecanoyl-CoA <=> trans-Hexadec-2-enoyl-CoA + H2O (R04738, EC 4.2.1.17). Catalysed by 3-hydroxyacyl-CoA dehydrogenase / enoyl-CoA hydratase / 3-hydroxybutyryl-CoA epimerase: H8F01_21575.
(3) (S)-3-Hydroxyhexadecanoyl-CoA <=> 3-Oxopalmitoyl-CoA. (S)-3-Hydroxyhexadecanoyl-CoA + NAD+ <=> 3-Oxopalmitoyl-CoA + NADH + H+ (R04737, EC 1.1.1.35). Catalysed by 3-hydroxyacyl-CoA dehydrogenase / enoyl-CoA hydratase / 3-hydroxybutyryl-CoA epimerase: H8F01_21575; 3-hydroxyacyl-CoA dehydrogenase: H8F01_19050.
(4) 3-Oxopalmitoyl-CoA <=> Tetradecanoyl-CoA + Acetyl-CoA. Tetradecanoyl-CoA + Acetyl-CoA <=> CoA + 3-Oxopalmitoyl-CoA (R03991, EC 2.3.1.16). Catalysed by acetyl-CoA acyltransferase: H8F01_19045.
(5) Tetradecanoyl-CoA <=> trans-Tetradec-2-enoyl-CoA. Tetradecanoyl-CoA + FAD <=> trans-Tetradec-2-enoyl-CoA + FADH2 (R03990, EC 1.3.8.7, 1.3.99.-). Catalysed by acyl-CoA dehydrogenase: H8F01_13910; acyl-CoA dehydrogenase: H8F01_06100, H8F01_06890.
(6) trans-Tetradec-2-enoyl-CoA <=> (S)-3-Hydroxytetradecanoyl-CoA. (S)-3-Hydroxytetradecanoyl-CoA <=> trans-Tetradec-2-enoyl-CoA + H2O (R04740, EC 4.2.1.17). Catalysed by 3-hydroxyacyl-CoA dehydrogenase / enoyl-CoA hydratase / 3-hydroxybutyryl-CoA epimerase: H8F01_21575.
(7) (S)-3-Hydroxytetradecanoyl-CoA <=> 3-Oxotetradecanoyl-CoA. (S)-3-Hydroxytetradecanoyl-CoA + NAD+ <=> 3-Oxotetradecanoyl-CoA + NADH (R04739, EC 1.1.1.35). Catalysed by 3-hydroxyacyl-CoA dehydrogenase / enoyl-CoA hydratase / 3-hydroxybutyryl-CoA epimerase: H8F01_21575; 3-hydroxyacyl-CoA dehydrogenase: H8F01_19050.
(8) 3-Oxotetradecanoyl-CoA <=> Lauroyl-CoA + Acetyl-CoA. Lauroyl-CoA + Acetyl-CoA <=> CoA + 3-Oxotetradecanoyl-CoA (R03858, EC 2.3.1.16). Catalysed by acetyl-CoA acyltransferase: H8F01_19045.
(9) Lauroyl-CoA <=> 2-trans-Dodecenoyl-CoA. Lauroyl-CoA + FAD <=> 2-trans-Dodecenoyl-CoA + FADH2 (R03857, EC 1.3.8.7, 1.3.99.-). Catalysed by acyl-CoA dehydrogenase: H8F01_13910; acyl-CoA dehydrogenase: H8F01_06100, H8F01_06890.
(10) 2-trans-Dodecenoyl-CoA <=> (S)-3-Hydroxydodecanoyl-CoA. (S)-3-Hydroxydodecanoyl-CoA <=> 2-trans-Dodecenoyl-CoA + H2O (R04170, EC 4.2.1.17). Catalysed by 3-hydroxyacyl-CoA dehydrogenase / enoyl-CoA hydratase / 3-hydroxybutyryl-CoA epimerase: H8F01_21575.
(11) (S)-3-Hydroxydodecanoyl-CoA <=> 3-Oxododecanoyl-CoA. (S)-3-Hydroxydodecanoyl-CoA + NAD+ <=> 3-Oxododecanoyl-CoA + NADH + H+ (R04741, EC 1.1.1.35). Catalysed by 3-hydroxyacyl-CoA dehydrogenase / enoyl-CoA hydratase / 3-hydroxybutyryl-CoA epimerase: H8F01_21575; 3-hydroxyacyl-CoA dehydrogenase: H8F01_19050.
(12) 3-Oxododecanoyl-CoA <=> Decanoyl-CoA + Acetyl-CoA. Decanoyl-CoA + Acetyl-CoA <=> CoA + 3-Oxododecanoyl-CoA (R04742, EC 2.3.1.16). Catalysed by acetyl-CoA acyltransferase: H8F01_19045.
(13) Decanoyl-CoA <=> trans-Dec-2-enoyl-CoA. Decanoyl-CoA + FAD <=> trans-Dec-2-enoyl-CoA + FADH2 (R04754, EC 1.3.8.7, 1.3.99.-). Catalysed by acyl-CoA dehydrogenase: H8F01_13910; acyl-CoA dehydrogenase: H8F01_06100, H8F01_06890.
(14) trans-Dec-2-enoyl-CoA <=> (S)-Hydroxydecanoyl-CoA. (S)-Hydroxydecanoyl-CoA <=> trans-Dec-2-enoyl-CoA + H2O (R04744, EC 4.2.1.17). Catalysed by 3-hydroxyacyl-CoA dehydrogenase / enoyl-CoA hydratase / 3-hydroxybutyryl-CoA epimerase: H8F01_21575.
(15) (S)-Hydroxydecanoyl-CoA <=> 3-Oxodecanoyl-CoA. (S)-Hydroxydecanoyl-CoA + NAD+ <=> 3-Oxodecanoyl-CoA + NADH + H+ (R04743, EC 1.1.1.35). Catalysed by 3-hydroxyacyl-CoA dehydrogenase: H8F01_19050.
(16) 3-Oxodecanoyl-CoA <=> Octanoyl-CoA + Acetyl-CoA. Octanoyl-CoA + Acetyl-CoA <=> CoA + 3-Oxodecanoyl-CoA (R03778, EC 2.3.1.16). Catalysed by acetyl-CoA acyltransferase: H8F01_19045.
(17) Octanoyl-CoA <=> trans-Oct-2-enoyl-CoA. Octanoyl-CoA + FAD <=> trans-Oct-2-enoyl-CoA + FADH2 (R03777, EC 1.3.8.7, 1.3.99.-). Catalysed by acyl-CoA dehydrogenase: H8F01_13910; acyl-CoA dehydrogenase: H8F01_06100, H8F01_06890.
(18) trans-Oct-2-enoyl-CoA <=> (S)-3-Hydroxyoctanoyl-CoA. (S)-3-Hydroxyoctanoyl-CoA <=> trans-Oct-2-enoyl-CoA + H2O (R04746, EC 4.2.1.17). Catalysed by 3-hydroxyacyl-CoA dehydrogenase / enoyl-CoA hydratase / 3-hydroxybutyryl-CoA epimerase: H8F01_21575.
(19) (S)-3-Hydroxyoctanoyl-CoA <=> 3-Oxooctanoyl-CoA. (S)-3-Hydroxyoctanoyl-CoA + NAD+ <=> 3-Oxooctanoyl-CoA + NADH + H+ (R04745, EC 1.1.1.35). Catalysed by 3-hydroxyacyl-CoA dehydrogenase / enoyl-CoA hydratase / 3-hydroxybutyryl-CoA epimerase: H8F01_21575; 3-hydroxyacyl-CoA dehydrogenase: H8F01_19050.
(20) 3-Oxooctanoyl-CoA <=> Hexanoyl-CoA + Acetyl-CoA. Hexanoyl-CoA + Acetyl-CoA <=> CoA + 3-Oxooctanoyl-CoA (R04747, EC 2.3.1.16). Catalysed by acetyl-CoA acyltransferase: H8F01_19045.
(21) Hexanoyl-CoA <=> trans-Hex-2-enoyl-CoA. Hexanoyl-CoA + FAD <=> trans-Hex-2-enoyl-CoA + FADH2 (R04751, EC 1.3.8.7, 1.3.99.-). Catalysed by acyl-CoA dehydrogenase: H8F01_13910; acyl-CoA dehydrogenase: H8F01_06100, H8F01_06890.
(22) trans-Hex-2-enoyl-CoA <=> (S)-Hydroxyhexanoyl-CoA. (S)-Hydroxyhexanoyl-CoA <=> trans-Hex-2-enoyl-CoA + H2O (R04749, EC 4.2.1.17). Catalysed by 3-hydroxyacyl-CoA dehydrogenase / enoyl-CoA hydratase / 3-hydroxybutyryl-CoA epimerase: H8F01_21575.
(23) (S)-Hydroxyhexanoyl-CoA <=> 3-Oxohexanoyl-CoA. (S)-Hydroxyhexanoyl-CoA + NAD+ <=> 3-Oxohexanoyl-CoA + NADH + H+ (R04748, EC 1.1.1.35). Catalysed by 3-hydroxyacyl-CoA dehydrogenase / enoyl-CoA hydratase / 3-hydroxybutyryl-CoA epimerase: H8F01_21575; 3-hydroxyacyl-CoA dehydrogenase: H8F01_19050.
(24) 3-Oxohexanoyl-CoA <=> Butanoyl-CoA + Acetyl-CoA. Acetyl-CoA + Butanoyl-CoA <=> CoA + 3-Oxohexanoyl-CoA (R01177, EC 2.3.1.16, 2.3.1.9). Catalysed by acetyl-CoA C-acetyltransferase: H8F01_10475, H8F01_16310, H8F01_19185; acetyl-CoA acyltransferase: H8F01_19045.
(25) Butanoyl-CoA <=> Crotonoyl-CoA. Butanoyl-CoA + FAD <=> FADH2 + Crotonoyl-CoA (R01175, EC 1.3.8.7, 1.3.99.-). Catalysed by acyl-CoA dehydrogenase: H8F01_13910; acyl-CoA dehydrogenase: H8F01_06100, H8F01_06890.
(26) Crotonoyl-CoA <=> (S)-3-Hydroxybutanoyl-CoA. (S)-3-Hydroxybutanoyl-CoA <=> Crotonoyl-CoA + H2O (R03026, EC 4.2.1.150, 4.2.1.17). Catalysed by short-chain-enoyl-CoA hydratase: H8F01_03830; 3-hydroxyacyl-CoA dehydrogenase / enoyl-CoA hydratase / 3-hydroxybutyryl-CoA epimerase: H8F01_21575.
(27) (S)-3-Hydroxybutanoyl-CoA <=> Acetoacetyl-CoA. (S)-3-Hydroxybutanoyl-CoA + NAD+ <=> Acetoacetyl-CoA + NADH + H+ (R01975, EC 1.1.1.35). Catalysed by 3-hydroxyacyl-CoA dehydrogenase / enoyl-CoA hydratase / 3-hydroxybutyryl-CoA epimerase: H8F01_21575; 3-hydroxyacyl-CoA dehydrogenase: H8F01_19050.
(28) Acetoacetyl-CoA <=> Acetyl-CoA. 2 Acetyl-CoA <=> CoA + Acetoacetyl-CoA (R00238, EC 2.3.1.16, 2.3.1.9). Catalysed by acetyl-CoA C-acetyltransferase: H8F01_10475, H8F01_16310, H8F01_19185; acetyl-CoA acyltransferase: H8F01_19045.

Reaction sequence 3
(1) Acetyl-CoA + Oxaloacetate <=> Citrate. Citrate + CoA <=> Acetyl-CoA + H2O + Oxaloacetate (R00351, EC 2.3.3.1, 2.3.3.5). Catalysed by citrate synthase: H8F01_12710; 2-methylcitrate synthase: prpC (H8F01_02225).
(2) Citrate <=> Isocitrate. Citrate <=> cis-Aconitate + H2O (R01325, EC 4.2.1.3). Catalysed by aconitate hydratase: acnA (H8F01_18480); aconitate hydratase 2 / 2-methylisocitrate dehydratase: H8F01_18485. Then: Isocitrate <=> cis-Aconitate + H2O (R01900, EC 4.2.1.3). Catalysed by aconitate hydratase: acnA; aconitate hydratase 2 / 2-methylisocitrate dehydratase: H8F01_18485. Alternatively: Citrate <=> Isocitrate (R01324, EC 4.2.1.3). Catalysed by aconitate hydratase: acnA; aconitate hydratase 2 / 2-methylisocitrate dehydratase: H8F01_18485.
(3) Isocitrate <=> 2-Oxoglutarate. Isocitrate + NADP+ <=> Oxalosuccinate + NADPH + H+ (R01899, EC 1.1.1.42). Catalysed by isocitrate dehydrogenase: H8F01_11290. Then: Oxalosuccinate <=> 2-Oxoglutarate + CO2 (R00268, EC 1.1.1.42). Catalysed by isocitrate dehydrogenase: H8F01_11290. Alternatively: Isocitrate + NADP+ <=> 2-Oxoglutarate + CO2 + NADPH + H+ (R00267, EC 1.1.1.42). Catalysed by isocitrate dehydrogenase: H8F01_11290. Alternatively: Isocitrate + NAD+ <=> 2-Oxoglutarate + CO2 + NADH + H+ (R00709, EC 1.1.1.41). Catalysed by isocitrate dehydrogenase (NAD+): H8F01_03950.
(4) 2-Oxoglutarate + Enzyme N6-(lipoyl)lysine => [Dihydrolipoyllysine-residue succinyltransferase] S-succinyldihydrolipoyllysine. 2-Oxoglutarate + Thiamin diphosphate <=> 3-Carboxy-1-hydroxypropyl-ThPP + CO2 (R00621, EC 1.2.4.2). Catalysed by 2-oxoglutarate dehydrogenase E1 component: H8F01_17755. Then: 3-Carboxy-1-hydroxypropyl-ThPP + Enzyme N6-(lipoyl)lysine <=> [Dihydrolipoyllysine-residue succinyltransferase] S-succinyldihydrolipoyllysine + Thiamin diphosphate (R03316, EC 1.2.4.2). Catalysed by 2-oxoglutarate dehydrogenase E1 component: H8F01_17755. Alternatively: 2-Oxoglutarate + Enzyme N6-(lipoyl)lysine <=> [Dihydrolipoyllysine-residue succinyltransferase] S-succinyldihydrolipoyllysine + CO2 (R01700, EC 1.2.4.2). Catalysed by 2-oxoglutarate dehydrogenase E1 component: H8F01_17755.
(5) [Dihydrolipoyllysine-residue succinyltransferase] S-succinyldihydrolipoyllysine => Succinyl-CoA + Enzyme N6-(dihydrolipoyl)lysine. Succinyl-CoA + Enzyme N6-(dihydrolipoyl)lysine <=> CoA + [Dihydrolipoyllysine-residue succinyltransferase] S-succinyldihydrolipoyllysine (R02570, EC 2.3.1.61). Catalysed by 2-oxoglutarate dehydrogenase E2 component (dihydrolipoamide succinyltransferase): odhB (H8F01_17750).
(6) Enzyme N6-(dihydrolipoyl)lysine <=> Enzyme N6-(lipoyl)lysine. Enzyme N6-(dihydrolipoyl)lysine + NAD+ <=> Enzyme N6-(lipoyl)lysine + NADH + H+ (R07618, EC 1.8.1.4). Catalysed by dihydrolipoyl dehydrogenase: lpdA (H8F01_12285), lpdA (H8F01_17745).
(7) Succinyl-CoA <=> Succinate. ATP + Succinate + CoA <=> ADP + Orthophosphate + Succinyl-CoA (R00405, EC 6.2.1.5). Catalysed by succinyl-CoA synthetase alpha subunit: sucD (H8F01_13580); succinyl-CoA synthetase beta subunit: sucC (H8F01_13575). Alternatively: Succinyl-CoA + Acetate <=> Acetyl-CoA + Succinate (R10343, EC 2.8.3.18). Catalysed by succinyl-CoA:acetate CoA-transferase: H8F01_15655.
(8) Succinate <=> Fumarate. Quinone + Succinate <=> Hydroquinone + Fumarate (R02164, EC 1.3.5.1). Catalysed by succinate dehydrogenase flavoprotein subunit: H8F01_17335; succinate dehydrogenase iron-sulfur subunit: H8F01_17340; succinate dehydrogenase cytochrome b subunit: sdhC (H8F01_17325); succinate dehydrogenase membrane anchor subunit: sdhD (H8F01_17330).
(9) Fumarate <=> (S)-Malate. (S)-Malate <=> Fumarate + H2O (R01082, EC 4.2.1.2). Catalysed by fumarate hydratase, class I: H8F01_14040; fumarate hydratase, class II: H8F01_17830.
(10) (S)-Malate <=> Oxaloacetate. (S)-Malate + NAD+ <=> Oxaloacetate + NADH + H+ (R00342, EC 1.1.1.37). Catalysed by malate dehydrogenase: H8F01_02250.

Reaction sequence 4 (genes listed for only part of it)
(1) GTP <=> Formamidopyrimidine nucleoside triphosphate. GTP + H2O <=> Formamidopyrimidine nucleoside triphosphate (R00428, EC 3.5.4.16). Catalysed by GTP cyclohydrolase IA: folE (H8F01_07820); GTP cyclohydrolase IB: H8F01_15965, H8F01_19885.
(2) Formamidopyrimidine nucleoside triphosphate <=> 2,5-Diaminopyrimidine nucleoside triphosphate. Formamidopyrimidine nucleoside triphosphate + H2O <=> 2,5-Diaminopyrimidine nucleoside triphosphate + Formate (R05046, EC 3.5.4.16). Catalysed by GTP cyclohydrolase IA: folE; GTP cyclohydrolase IB: H8F01_15965, H8F01_19885.
(3) 2,5-Diaminopyrimidine nucleoside triphosphate <=> 2,5-Diamino-6-(5'-triphosphoryl-3',4'-trihydroxy-2'-oxopentyl)-amino-4-oxopyrimidine (R05048, EC 3.5.4.16). Catalysed by GTP cyclohydrolase IA: folE; GTP cyclohydrolase IB: H8F01_15965, H8F01_19885.
(4) 2,5-Diamino-6-(5'-triphosphoryl-3',4'-trihydroxy-2'-oxopentyl)-amino-4-oxopyrimidine <=> 7,8-Dihydroneopterin 3'-triphosphate. 7,8-Dihydroneopterin 3'-triphosphate + H2O <=> 2,5-Diamino-6-(5'-triphosphoryl-3',4'-trihydroxy-2'-oxopentyl)-amino-4-oxopyrimidine (R04639, EC 3.5.4.16). Catalysed by GTP cyclohydrolase IA: folE; GTP cyclohydrolase IB: H8F01_15965, H8F01_19885.
(5) 7,8-Dihydroneopterin 3'-triphosphate <=> Dihydroneopterin phosphate. Reaction R04638. No gene is listed for this step.
(6) Dihydroneopterin phosphate <=> 7,8-Dihydroneopterin. Reaction R04621. No gene is listed for this step.
* Alternative to steps 5-6: 7,8-Dihydroneopterin 3'-triphosphate <=> 7,8-Dihydroneopterin. 7,8-Dihydroneopterin 3'-triphosphate + 3 H2O <=> 7,8-Dihydroneopterin + 3 Orthophosphate (R04620, EC 3.1.3.1). Catalysed by alkaline phosphatase: H8F01_08490.
(7) 7,8-Dihydroneopterin <=> 6-(Hydroxymethyl)-7,8-dihydropterin. 7,8-Dihydroneopterin <=> Glycolaldehyde + 6-(Hydroxymethyl)-7,8-dihydropterin (R03504, EC 4.1.2.25). Catalysed by 7,8-dihydroneopterin aldolase/epimerase/oxygenase: folB (H8F01_11945).
(8) 6-(Hydroxymethyl)-7,8-dihydropterin <=> 6-Hydroxymethyl-7,8-dihydropterin diphosphate. ATP + 6-(Hydroxymethyl)-7,8-dihydropterin <=> AMP + 6-Hydroxymethyl-7,8-dihydropterin diphosphate (R03503, EC 2.7.6.3). Catalysed by 2-amino-4-hydroxy-6-hydroxymethyldihydropteridine diphosphokinase: folK (H8F01_03885), folK (H8F01_11950).
(9) From the product of step 7: 6-(Hydroxymethyl)-7,8-dihydropterin <=> Dihydropteroate. 6-(Hydroxymethyl)-7,8-dihydropterin + 4-Aminobenzoate <=> Dihydropteroate + H2O (R03066, EC 2.5.1.15). Catalysed by dihydropteroate synthase: folP (H8F01_18510).
(10) From the product of step 8: 6-Hydroxymethyl-7,8-dihydropterin diphosphate <=> Dihydropteroate. 6-Hydroxymethyl-7,8-dihydropterin diphosphate + 4-Aminobenzoate <=> Diphosphate + Dihydropteroate (R03067, EC 2.5.1.15). Catalysed by dihydropteroate synthase: folP.
(11) Dihydropteroate <=> Dihydrofolate. ATP + Dihydropteroate + L-Glutamate <=> ADP + Orthophosphate + Dihydrofolate (R02237, EC 6.3.2.12, 6.3.2.17). Catalysed by dihydrofolate synthase / folylpolyglutamate synthase: folC (H8F01_01275).
(12) Dihydrofolate <=> Tetrahydrofolate. Tetrahydrofolate + NAD+ <=> Dihydrofolate + NADH + H+ (R00936, EC 1.5.1.3). Catalysed by dihydrofolate reductase: H8F01_00465, H8F01_14755. Alternatively: Tetrahydrofolate + NADP+ <=> Dihydrofolate + NADPH + H+ (R00939, EC 1.5.1.3). Catalysed by dihydrofolate reductase: H8F01_00465, H8F01_14755.

Reaction sequence 5
(1) 5-Phospho-alpha-D-ribose 1-diphosphate + L-Glutamine <=> 5-Phosphoribosylamine. 5-Phosphoribosylamine + Diphosphate + L-Glutamate <=> L-Glutamine + 5-Phospho-alpha-D-ribose 1-diphosphate + H2O (R01072, EC 2.4.2.14). Catalysed by amidophosphoribosyltransferase: purF (H8F01_01260).
(2) 5-Phosphoribosylamine <=> 5'-Phosphoribosylglycinamide. ATP + 5-Phosphoribosylamine + Glycine <=> ADP + Orthophosphate + 5'-Phosphoribosylglycinamide (R04144, EC 6.3.4.13). Catalysed by phosphoribosylamine---glycine ligase: purD (H8F01_09450).
(3) 5'-Phosphoribosylglycinamide <=> 5'-Phosphoribosyl-N-formylglycinamide. 10-Formyltetrahydrofolate + 5'-Phosphoribosylglycinamide <=> Tetrahydrofolate + 5'-Phosphoribosyl-N-formylglycinamide (R04325, EC 2.1.2.2). Catalysed by phosphoribosylglycinamide formyltransferase 1: H8F01_14290. Alternatively: Formate + ATP + 5'-Phosphoribosylglycinamide <=> ADP + Orthophosphate + 5'-Phosphoribosyl-N-formylglycinamide (R06974, EC 6.3.1.21). Catalysed by phosphoribosylglycinamide formyltransferase 2: purT (H8F01_02610).
(4) 5'-Phosphoribosyl-N-formylglycinamide <=> 2-(Formamido)-N1-(5'-phosphoribosyl)acetamidine. ATP + 5'-Phosphoribosyl-N-formylglycinamide + L-Glutamine + H2O <=> ADP + Orthophosphate + 2-(Formamido)-N1-(5'-phosphoribosyl)acetamidine + L-Glutamate (R04463, EC 6.3.5.3). Catalysed by phosphoribosylformylglycinamidine synthase: purL (H8F01_05930).
(5) 2-(Formamido)-N1-(5'-phosphoribosyl)acetamidine <=> Aminoimidazole ribotide. ATP + 2-(Formamido)-N1-(5'-phosphoribosyl)acetamidine <=> ADP + Orthophosphate + Aminoimidazole ribotide (R04208, EC 6.3.3.1). Catalysed by phosphoribosylformylglycinamidine cyclo-ligase: purM (H8F01_14295).
(6) Aminoimidazole ribotide <=> 5-Carboxyamino-1-(5-phospho-D-ribosyl)imidazole. ATP + Aminoimidazole ribotide + HCO3- <=> ADP + Orthophosphate + 5-Carboxyamino-1-(5-phospho-D-ribosyl)imidazole (R07404, EC 6.3.4.18). Catalysed by 5-(carboxyamino)imidazole ribonucleotide synthase: H8F01_14950.
(7) 5-Carboxyamino-1-(5-phospho-D-ribosyl)imidazole <=> 1-(5-Phospho-D-ribosyl)-5-amino-4-imidazolecarboxylate (R07405, EC 5.4.99.18). Catalysed by 5-(carboxyamino)imidazole ribonucleotide mutase: purE (H8F01_14945).
(8) 1-(5-Phospho-D-ribosyl)-5-amino-4-imidazolecarboxylate <=> 1-(5'-Phosphoribosyl)-5-amino-4-(N-succinocarboxamide)-imidazole. ATP + 1-(5-Phospho-D-ribosyl)-5-amino-4-imidazolecarboxylate + L-Aspartate <=> ADP + Orthophosphate + 1-(5'-Phosphoribosyl)-5-amino-4-(N-succinocarboxamide)-imidazole (R04591, EC 6.3.2.6). Catalysed by phosphoribosylaminoimidazole-succinocarboxamide synthase: H8F01_12345.
(9) 1-(5'-Phosphoribosyl)-5-amino-4-(N-succinocarboxamide)-imidazole <=> 1-(5'-Phosphoribosyl)-5-amino-4-imidazolecarboxamide. 1-(5'-Phosphoribosyl)-5-amino-4-(N-succinocarboxamide)-imidazole <=> Fumarate + 1-(5'-Phosphoribosyl)-5-amino-4-imidazolecarboxamide (R04559, EC 4.3.2.2). Catalysed by adenylosuccinate lyase: purB (H8F01_17825).
(10) 1-(5'-Phosphoribosyl)-5-amino-4-imidazolecarboxamide <=> 1-(5'-Phosphoribosyl)-5-formamido-4-imidazolecarboxamide. 10-Formyltetrahydrofolate + 1-(5'-Phosphoribosyl)-5-amino-4-imidazolecarboxamide <=> Tetrahydrofolate + 1-(5'-Phosphoribosyl)-5-formamido-4-imidazolecarboxamide (R04560, EC 2.1.2.3). Catalysed by phosphoribosylaminoimidazolecarboxamide formyltransferase / IMP cyclohydrolase: purH (H8F01_07635).
(11) 1-(5'-Phosphoribosyl)-5-formamido-4-imidazolecarboxamide <=> IMP. IMP + H2O <=> 1-(5'-Phosphoribosyl)-5-formamido-4-imidazolecarboxamide (R01127, EC 3.5.4.10). Catalysed by phosphoribosylaminoimidazolecarboxamide formyltransferase / IMP cyclohydrolase: purH.

Reaction sequence 6
(1) beta-D-Glucose 6-phosphate <=> D-Glucono-1,5-lactone 6-phosphate. beta-D-Glucose 6-phosphate + NADP+ <=> D-Glucono-1,5-lactone 6-phosphate + NADPH + H+ (R02736, EC 1.1.1.363, 1.1.1.49). Catalysed by glucose-6-phosphate 1-dehydrogenase: zwf (H8F01_09665). Alternatively: beta-D-Glucose 6-phosphate + NAD+ <=> D-Glucono-1,5-lactone 6-phosphate + NADH + H+ (R10907, EC 1.1.1.363). Catalysed by glucose-6-phosphate 1-dehydrogenase: zwf.
(2) D-Glucono-1,5-lactone 6-phosphate <=> 6-Phospho-D-gluconate. D-Glucono-1,5-lactone 6-phosphate + H2O <=> 6-Phospho-D-gluconate (R02035, EC 3.1.1.31). Catalysed by 6-phosphogluconolactonase: pgl (H8F01_09660).
(3) 6-Phospho-D-gluconate <=> D-Ribulose 5-phosphate. 6-Phospho-D-gluconate + NADP+ <=> D-Ribulose 5-phosphate + CO2 + NADPH + H+ (R01528, EC 1.1.1.44). Catalysed by 6-phosphogluconate dehydrogenase: gndA (H8F01_11220). Alternatively: 6-Phospho-D-gluconate + NAD+ <=> D-Ribulose 5-phosphate + CO2 + NADH + H+ (R10221, EC 1.1.1.343). Catalysed by 6-phosphogluconate dehydrogenase: gndA.
(4) D-Ribulose 5-phosphate <=> D-Xylulose 5-phosphate (R01529, EC 5.1.3.1). Catalysed by ribulose-phosphate 3-epimerase: rpe (H8F01_12360).
(5) From the product of step 3: D-Ribulose 5-phosphate <=> D-Ribose 5-phosphate. D-Ribose 5-phosphate <=> D-Ribulose 5-phosphate (R01056, EC 5.3.1.6). Catalysed by ribose 5-phosphate isomerase A: rpiA (H8F01_12550).
(6) D-Ribose 5-phosphate + D-Xylulose 5-phosphate <=> Sedoheptulose 7-phosphate + D-Glyceraldehyde 3-phosphate. Sedoheptulose 7-phosphate + D-Glyceraldehyde 3-phosphate <=> D-Ribose 5-phosphate + D-Xylulose 5-phosphate (R01641, EC 2.2.1.1). Catalysed by transketolase: tkt (H8F01_06415), H8F01_18550, H8F01_18555.
(7) Sedoheptulose 7-phosphate + D-Glyceraldehyde 3-phosphate <=> D-Erythrose 4-phosphate + D-Fructose 6-phosphate (R08575, EC 2.2.1.2). Catalysed by transaldolase: tal (H8F01_06950).

The pathway described above: Metabolic pathways - Dyella telluris
KEGG pathway dtl01100
Class: Pathway map
